Fatty acid biosynthesis in Alistipes finegoldii (strain DSM 17242 / JCM 16770 / AHN 2437 / CCUG 46020 / CIP 107999)
Subsystem of Path2Models BMID000000142574, a genome-scale metabolic model of Alistipes finegoldii (strain DSM 17242 / JCM 16770 / AHN 2437 / CCUG 46020 / CIP 107999). It holds 42 reactions and 14 genes.
The model assigns no subsystems; reactions are grouped by the KEGG pathway of their KEGG reaction, so a group may be only a fragment of its pathway. Arrows are two-way because the pipeline did not curate directions.

1. Hexadecanoyl-[acyl-carrier protein]:malonyl-CoA C-acyltransferase(decarboxylating, oxoacyl- and enoyl-reducing), EC 1.3.1.9, 2.3.1.86
   H(+) + NADH(2-) + trans-Hexadec-2-enoyl-[acp] <=> NAD(+) + palmitoyl-[acyl-carrier protein]  (intracellular)
   Genes: Alfi_0277 or Alfi_2059

2. R07762, EC 2.3.1.179, 2.3.1.199, 2.3.1.41
   CO(2) + 3-Oxostearoyl-[acp] + holo-[acyl-carrier protein] <=> carboxyacetyl-[acyl-carrier protein] + palmitoyl-[acyl-carrier protein]  (intracellular)
   Genes: Alfi_0254 or Alfi_1540 or Alfi_1548

3. Hexadecanoyl-[acyl-carrier protein:malonyl-CoA C-acyltransferase(decarboxylating, oxoacyl- and enoyl-reducing and thioester-hydrolysing), EC 1.3.1.10, 2.3.1.85
   H(+) + trans-Hexadec-2-enoyl-[acp] + NADPH <=> NADP(+) + palmitoyl-[acyl-carrier protein]  (intracellular)
   Genes: Alfi_0277 or Alfi_2059

4. R07763, EC 1.1.1.100
   H(+) + 3-Oxostearoyl-[acp] + NADPH <=> 3-Hydroxyoctadecanoyl-[acp] + NADP(+)  (intracellular)
   Genes: Alfi_1549 or Alfi_3068

5. R07764, EC 4.2.1.134
   H2O + (2E)-Octadecenoyl-[acp] <=> 3-Hydroxyoctadecanoyl-[acp]  (intracellular)
   Genes: Alfi_1536

6. (3R)-3-Hydroxypalmitoyl-[acyl-carrier-protein]:NADP+ oxidoreductase, EC 1.1.1.100, 2.3.1.85, 2.3.1.86
   H(+) + 3-oxopalmitoyl-[acyl-carrier protein] + NADPH <=> (3R)-3-Hydroxypalmitoyl-[acyl-carrier protein] + NADP(+)  (intracellular)
   Genes: Alfi_1549 or Alfi_3068

7. (3R)-3-Hydroxypalmitoyl-[acyl-carrier-protein] hydro-lyase, EC 2.3.1.85, 2.3.1.86, 4.2.1.59, 4.2.1.61
   H2O + trans-Hexadec-2-enoyl-[acp] <=> (3R)-3-Hydroxypalmitoyl-[acyl-carrier protein]  (intracellular)
   Genes: Alfi_0083 or Alfi_1536

8. (3R)-3-Hydroxytetradecanoyl-[acyl-carrier-protein]:NADP+ oxidoreductase, EC 1.1.1.100, 2.3.1.85, 2.3.1.86
   H(+) + 3-Oxotetradecanoyl-[acp] + NADPH <=> (3R)-3-Hydroxytetradecanoyl-[acyl-carrier protein] + NADP(+)  (intracellular)
   Genes: Alfi_1549 or Alfi_3068

9. (3R)-3-Hydroxypalmitoyl-[acyl-carrier-protein] hydro-lyase, EC 2.3.1.85, 2.3.1.86, 4.2.1.59, 4.2.1.61
   H2O + trans-Tetradec-2-enoyl-[acp] <=> (3R)-3-Hydroxytetradecanoyl-[acyl-carrier protein]  (intracellular)
   Genes: Alfi_0083 or Alfi_1536

10. (3R)-3-Hydroxydodecanoyl-[acyl-carrier-protein]:NADP+ oxidoreductase, EC 1.1.1.100, 2.3.1.85, 2.3.1.86
   H(+) + 3-Oxododecanoyl-[acp] + NADPH <=> (R)-3-Hydroxydodecanoyl-[acp] + NADP(+)  (intracellular)
   Genes: Alfi_1549 or Alfi_3068

11. (3R)-3-Hydroxybutanoyl-[acyl-carrier-protein] hydro-lyase, EC 2.3.1.85, 2.3.1.86, 4.2.1.58, 4.2.1.59, 4.2.1.60, 4.2.1.61
   H2O + trans-Dodec-2-enoyl-[acp] <=> (R)-3-Hydroxydodecanoyl-[acp]  (intracellular)
   Genes: Alfi_0083 or Alfi_1536

12. (3R)-3-Hydroxydecanoyl-[acyl-carrier-protein]:NADP+ oxidoreductase, EC 1.1.1.100, 2.3.1.85, 2.3.1.86
   H(+) + 3-Oxodecanoyl-[acp] + NADPH <=> (3R)-3-Hydroxydecanoyl-[acyl-carrier protein] + NADP(+)  (intracellular)
   Genes: Alfi_1549 or Alfi_3068

13. (3R)-3-Hydroxybutanoyl-[acyl-carrier-protein] hydro-lyase, EC 2.3.1.85, 2.3.1.86, 4.2.1.58, 4.2.1.59, 4.2.1.60, 4.2.1.61
   H2O + trans-Dec-2-enoyl-[acp] <=> (3R)-3-Hydroxydecanoyl-[acyl-carrier protein]  (intracellular)
   Genes: Alfi_0083 or Alfi_1536

14. (3R)-3-Hydroxyoctanoyl-[acyl-carrier-protein]:NADP+ oxidoreductase, EC 1.1.1.100, 2.3.1.85, 2.3.1.86
   H(+) + 3-Oxooctanoyl-[acp] + NADPH <=> (3R)-3-Hydroxyoctanoyl-[acyl-carrier protein] + NADP(+)  (intracellular)
   Genes: Alfi_1549 or Alfi_3068

15. (3R)-3-Hydroxybutanoyl-[acyl-carrier-protein] hydro-lyase, EC 2.3.1.85, 2.3.1.86, 4.2.1.58, 4.2.1.59, 4.2.1.61
   H2O + trans-Oct-2-enoyl-[acp] <=> (3R)-3-Hydroxyoctanoyl-[acyl-carrier protein]  (intracellular)
   Genes: Alfi_0083 or Alfi_1536

16. (3R)-3-Hydroxyhexanoyl-[acyl-carrier-protein]:NADP+ oxidoreductase, EC 1.1.1.100, 2.3.1.85, 2.3.1.86
   H(+) + 3-Oxohexanoyl-[acp] + NADPH <=> (R)-3-Hydroxyhexanoyl-[acp] + NADP(+)  (intracellular)
   Genes: Alfi_1549 or Alfi_3068

17. (3R)-3-Hydroxybutanoyl-[acyl-carrier-protein] hydro-lyase, EC 2.3.1.85, 2.3.1.86, 4.2.1.58, 4.2.1.59
   H2O + trans-Hex-2-enoyl-[acp] <=> (R)-3-Hydroxyhexanoyl-[acp]  (intracellular)
   Genes: Alfi_0083 or Alfi_1536

18. (3R)-3-Hydroxybutanoyl-[acyl-carrier protein]:NADP+ oxidoreductase, EC 1.1.1.100, 2.3.1.85, 2.3.1.86
   H(+) + acetoacetyl-[acyl-carrier protein] + NADPH <=> NADP(+) + (3R)-3-Hydroxybutanoyl-[acyl-carrier protein]  (intracellular)
   Genes: Alfi_1549 or Alfi_3068

19. (3R)-3-Hydroxybutanoyl-[acyl-carrier-protein] hydro-lyase, EC 4.2.1.58, 4.2.1.59
   H2O + But-2-enoyl-[acyl-carrier protein] <=> (3R)-3-Hydroxybutanoyl-[acyl-carrier protein]  (intracellular)
   Genes: Alfi_0083 or Alfi_1536

20. Tetradecanoyl-[acyl-carrier protein]:malonyl-CoA C-acyltransferase(decarboxylating, oxoacyl- and enoyl-reducing and thioester-hydrolysing), EC 1.3.1.10, 2.3.1.85
   H(+) + trans-Tetradec-2-enoyl-[acp] + NADPH <=> NADP(+) + myristoyl-[acyl-carrier protein]  (intracellular)
   Genes: Alfi_0277 or Alfi_2059

21. Tetradecanoyl-[acyl-carrier protein]:malonyl-CoA C-acyltransferase(decarboxylating, oxoacyl- and enoyl-reducing), EC 1.3.1.9, 2.3.1.86
   H(+) + NADH(2-) + trans-Tetradec-2-enoyl-[acp] <=> myristoyl-[acyl-carrier protein] + NAD(+)  (intracellular)
   Genes: Alfi_0277 or Alfi_2059

22. Tetradecanoyl-[acyl-carrier protein]:malonyl-[acyl-carrier-protein] C-acyltransferase (decarboxylating), EC 2.3.1.179, 2.3.1.180, 2.3.1.41, 2.3.1.85, 2.3.1.86
   CO(2) + 3-oxopalmitoyl-[acyl-carrier protein] + holo-[acyl-carrier protein] <=> carboxyacetyl-[acyl-carrier protein] + myristoyl-[acyl-carrier protein]  (intracellular)
   Genes: Alfi_0254 or Alfi_1540 or Alfi_1548

23. Acyl-[acyl-carrier-protein]:malonyl-[acyl-carrier-protein] C-acyltransferase (decarboxylating), EC 2.3.1.179, 2.3.1.180, 2.3.1.41, 2.3.1.85, 2.3.1.86
   acetyl-[acyl-carrier protein] + carboxyacetyl-[acyl-carrier protein] <=> acetoacetyl-[acyl-carrier protein] + CO(2) + holo-[acyl-carrier protein]  (intracellular)
   Genes: Alfi_0603 or Alfi_1540 or Alfi_1548 or Alfi_0254

24. acetyl-CoA:[acyl-carrier-protein] S-acetyltransferase, EC 2.3.1.179, 2.3.1.180, 2.3.1.38, 2.3.1.41, 2.3.1.85, 2.3.1.86
   CoA + acetyl-[acyl-carrier protein] <=> acetyl-CoA(4-) + holo-[acyl-carrier protein]  (intracellular)
   Genes: Alfi_0603

25. dodecanoyl-[acyl-carrier-protein]:malonyl-[acyl-carrier-protein] C-acyltransferase (decarboxylating), EC 2.3.1.179, 2.3.1.180, 2.3.1.41, 2.3.1.85, 2.3.1.86
   CO(2) + 3-Oxotetradecanoyl-[acp] + holo-[acyl-carrier protein] <=> carboxyacetyl-[acyl-carrier protein] + a dodecanoyl-[acp]  (intracellular)
   Genes: Alfi_0254 or Alfi_1540 or Alfi_1548

26. Dodecanoyl-[acyl-carrier protein]:malonyl-CoA C-acyltransferase(decarboxylating, oxoacyl- and enoyl-reducing), EC 1.3.1.9, 2.3.1.86
   H(+) + NADH(2-) + trans-Dodec-2-enoyl-[acp] <=> a dodecanoyl-[acp] + NAD(+)  (intracellular)
   Genes: Alfi_0277 or Alfi_2059

27. Dodecanoyl-[acyl-carrier protein]: malonyl-CoA C-acyltransferase(decarboxylating, oxoacyl- and enoyl-reducing and thioester-hydrolysing), EC 1.3.1.10, 2.3.1.85
   H(+) + trans-Dodec-2-enoyl-[acp] + NADPH <=> NADP(+) + a dodecanoyl-[acp]  (intracellular)
   Genes: Alfi_0277 or Alfi_2059

28. Decanoyl-[acyl-carrier protein]:malonyl-CoA C-acyltransferase(decarboxylating, oxoacyl- and enoyl-reducing and thioester-hydrolysing), EC 1.3.1.10, 2.3.1.85
   H(+) + trans-Dec-2-enoyl-[acp] + NADPH <=> decanoyl-[acyl-carrier protein] + NADP(+)  (intracellular)
   Genes: Alfi_0277 or Alfi_2059

29. Decanoyl-[acyl-carrier protein]:malonyl-CoA C-acyltransferase(decarboxylating, oxoacyl- and enoyl-reducing), EC 1.3.1.9, 2.3.1.86
   H(+) + NADH(2-) + trans-Dec-2-enoyl-[acp] <=> decanoyl-[acyl-carrier protein] + NAD(+)  (intracellular)
   Genes: Alfi_0277 or Alfi_2059

30. Decanoyl-[acyl-carrier protein]:malonyl-[acyl-carrier-protein] C-acyltransferase (decarboxylating), EC 2.3.1.179, 2.3.1.180, 2.3.1.41, 2.3.1.85, 2.3.1.86
   CO(2) + 3-Oxododecanoyl-[acp] + holo-[acyl-carrier protein] <=> decanoyl-[acyl-carrier protein] + carboxyacetyl-[acyl-carrier protein]  (intracellular)
   Genes: Alfi_0254 or Alfi_1540 or Alfi_1548

31. Octanoyl-[acyl-carrier protein]:malonyl-[acyl-carrier-protein] C-acyltransferase (decarboxylating), EC 2.3.1.179, 2.3.1.180, 2.3.1.41, 2.3.1.85, 2.3.1.86
   CO(2) + 3-Oxodecanoyl-[acp] + holo-[acyl-carrier protein] <=> carboxyacetyl-[acyl-carrier protein] + octanoyl-[acyl-carrier protein]  (intracellular)
   Genes: Alfi_0254 or Alfi_1540 or Alfi_1548

32. hexanoyl-[acyl-carrier protein]:malonyl-[acyl-carrier-protein] C-acyltransferase (decarboxylating), EC 2.3.1.179, 2.3.1.180, 2.3.1.41, 2.3.1.85, 2.3.1.86
   CO(2) + 3-Oxooctanoyl-[acp] + holo-[acyl-carrier protein] <=> carboxyacetyl-[acyl-carrier protein] + Hexanoyl-[acp]  (intracellular)
   Genes: Alfi_0254 or Alfi_1540 or Alfi_1548

33. Hexanoyl-[acyl-carrier protein]:malonyl-CoA C-acyltransferase(decarboxylating, oxoacyl- and enoyl-reducing), EC 1.3.1.9, 2.3.1.86
   H(+) + NADH(2-) + trans-Hex-2-enoyl-[acp] <=> Hexanoyl-[acp] + NAD(+)  (intracellular)
   Genes: Alfi_0277 or Alfi_2059

34. Hexanoyl-[acyl-carrier protein]:oxoacyl- and enoyl-reducing and thioester-hydrolysing), EC 1.3.1.10, 2.3.1.85
   H(+) + trans-Hex-2-enoyl-[acp] + NADPH <=> Hexanoyl-[acp] + NADP(+)  (intracellular)
   Genes: Alfi_0277 or Alfi_2059

35. Octanoyl-[acyl-carrier protein]:malonyl-CoA C-acyltransferase(decarboxylating, oxoacyl- and enoyl-reducing and thioester-hydrolysing), EC 1.3.1.10, 2.3.1.85
   H(+) + trans-Oct-2-enoyl-[acp] + NADPH <=> NADP(+) + octanoyl-[acyl-carrier protein]  (intracellular)
   Genes: Alfi_0277 or Alfi_2059

36. Butyryl-[acyl-carrier protein]:malonyl-CoA C-acyltransferase(decarboxylating, oxoacyl- and enoyl-reducing and thioester-hydrolysing), EC 1.3.1.10
   H(+) + But-2-enoyl-[acyl-carrier protein] + NADPH <=> Butyryl-[acp] + NADP(+)  (intracellular)
   Genes: Alfi_0277 or Alfi_2059

37. Butyryl-[acyl-carrier protein]:malonyl-CoA C-acyltransferase(decarboxylating, oxoacyl- and enoyl-reducing), EC 1.3.1.9, 2.3.1.86
   H(+) + NADH(2-) + But-2-enoyl-[acyl-carrier protein] <=> Butyryl-[acp] + NAD(+)  (intracellular)
   Genes: Alfi_0277 or Alfi_2059

38. butyryl-[acyl-carrier protein]:malonyl-[acyl-carrier-protein] C-acyltransferase (decarboxylating), EC 2.3.1.179, 2.3.1.180, 2.3.1.41, 2.3.1.85, 2.3.1.86
   CO(2) + 3-Oxohexanoyl-[acp] + holo-[acyl-carrier protein] <=> carboxyacetyl-[acyl-carrier protein] + Butyryl-[acp]  (intracellular)
   Genes: Alfi_0254 or Alfi_1540 or Alfi_1548

39. Malonyl-CoA:[acyl-carrier-protein] S-malonyltransferase, EC 2.3.1.0, 2.3.1.39, 2.3.1.85, 2.3.1.86
   CoA + carboxyacetyl-[acyl-carrier protein] <=> malonyl-CoA(5-) + holo-[acyl-carrier protein]  (intracellular)
   Genes: Alfi_2558

40. Octanoyl-[acyl-carrier protein]:malonyl-CoA C-acyltransferase(decarboxylating, oxoacyl- and enoyl-reducing), EC 1.3.1.9, 2.3.1.86
   H(+) + NADH(2-) + trans-Oct-2-enoyl-[acp] <=> NAD(+) + octanoyl-[acyl-carrier protein]  (intracellular)
   Genes: Alfi_0277 or Alfi_2059

41. R07765, EC 1.3.1.93
   H(+) + NADH(2-) + (2E)-Octadecenoyl-[acp] <=> Octadecanoyl-[acyl-carrier protein] + NAD(+)  (intracellular)
   Genes: Alfi_2059 or Alfi_0277

42. Palmitate:CoA ligase (AMP-forming), EC 6.2.1.12, 6.2.1.3
   diphosphate(3-) + AMP + palmitoyl-CoA <=> palmitate + CoA + ATP  (intracellular)
   Genes: Alfi_0371 or Alfi_2635 or Alfi_3181